Amino Acid Metabolism in Pseudomonas putida KT2440
Subsystem of cdm-no_metals_controlContext_Model (extrevaro/e-merlin), a genome-scale metabolic model of Pseudomonas putida KT2440. It holds 3 reactions and 3 genes.
The model file names no subsystems; reactions are grouped by the subsystem or pathway that their identifiers have in BiGG, VMH, KEGG or MetaCyc, so a group may be only a fragment of its pathway.

1. Carboxyspermidine dehydrogenase, EC 1.5.1.43
   L-Aspartate 4-semialdehyde + H+ + NADPH + Putrescine => Carboxyspermidine + H2O + NADP+  (cytosol)
   Genes: PP_2928

2. Carboxynorspermidine decarboxylase, EC 4.1.1, 4.1.1.96
   Carboxyspermidine + H+ => CO2 + Spermidine  (cytosol)
   Genes: PP_2929

3. PUTA3, EC 1.2.1.88, 1.5.1.12
   L-Glutamate 5-semialdehyde + H2O + NAD+ => L-Glutamate + 2 H+ + NADH  (cytosol)
   Genes: PP_4947

Genes: PP_2929, PP_2928, PP_4947